TCA Cycle in Bacteroides thetaiotaomicron VPI-5482
Subsystem of Model Exported from COBRA Toolbox (danielriosgarza/hungerGamesModel), a genome-scale metabolic model of Bacteroides thetaiotaomicron VPI-5482. It holds 19 reactions and 18 genes.

1. pyruvate carboxylase (PC), EC 6.4.1.1
   pyruvate + ATP(4-) + Bicarbonate → H+ + phosphate + ADP + Oxaloacetate  (cytoplasm)
   Genes: BT_1196

2. citrate synthase (CS), EC 2.3.3.1
   H2O + Acetyl-CoA + Oxaloacetate → H+ + CoA + Citrate  (cytoplasm)
   Genes: BT_2070

3. aconitase (half-reaction A, Citrate hydro-lyase) (ACONTa), EC 4.2.1.3
   Citrate ⇌ H2O + cis-Aconitate  (cytoplasm)
   Genes: BT_2072

4. aconitase (half-reaction B, Isocitrate hydro-lyase) (ACONTb), EC 4.2.1.3
   H2O + cis-Aconitate ⇌ Isocitrate  (cytoplasm)
   Genes: BT_2072

5. isocitrate dehydrogenase (NADP) (ICDHyr), EC 1.1.1.42
   NADP+ + Isocitrate ⇌ 2-Oxoglutarate + NADPH + CO2  (cytoplasm)
   Genes: BT_2071

6. 2-oxoglutarate synthase (rev) (OOR2r), EC 1.2.7.3
   CO2 + Reduced ferredoxin + Succinyl-CoA ⇌ H+ + 2-Oxoglutarate + CoA + Oxidized ferredoxin  (cytoplasm)
   Genes: (BT_0329 and BT_0330 and BT_0331 and BT_0333) or (BT_2836 and BT_2837)

7. 2-oxoglutarate synthase (reversible) (OORr), EC 1.2.7.3
   2-Oxoglutarate + CoA + 2 ferredoxin (oxidized) 2[4Fe-4S] ⇌ H+ + CO2 + Succinyl-CoA + 2 ferredoxin (reduced) 2[4Fe-4S]  (cytoplasm)
   Genes: (BT_0329 and BT_0330 and BT_0331 and BT_0333) or (BT_2836 and BT_2837)

8. succinyl-CoA synthetase (ADP-forming) (SUCOAS), EC 6.2.1.5
   CoA + ATP(4-) + Succinate ⇌ phosphate + ADP + Succinyl-CoA  (cytoplasm)
   Genes: BT_0787 and BT_0788

9. malate dehydrogenase (MDH), EC 1.1.1.37
   NAD+ + L-Malate ⇌ H+ + NADH + Oxaloacetate  (cytoplasm)
   Genes: BT_2510 or BT_3911

10. phosphoenolpyruvate carboxykinase (PPCKr), EC 4.1.1.49
   ATP(4-) + Oxaloacetate ⇌ CO2 + ADP + Phosphoenolpyruvate  (cytoplasm)
   Genes: BT_2790

11. fumarate reductase (FRD10)
   Fumarate + Menaquinol 10 → Succinate + Menaquinone 10  (cytoplasm)
   Genes: BT_3054 and BT_3055

12. succinate dehydrogenase (SUCD1), EC 1.3.99.1
   Succinate + FAD ⇌ Fumarate + FADH2  (cytoplasm)
   Genes: BT_3054 and BT_3055

13. fumarate reductase (FRD11)
   Fumarate + Menaquinol 11 → Succinate + Menaquinone 11  (cytoplasm)
   Genes: BT_3054 and BT_3055

14. succinate dehydrogenase (irreversible) (SUCDi), EC 1.3.99.1
   Succinate + Ubiquinone-8 → Fumarate + Ubiquinol-8  (cytoplasm)
   Genes: BT_3054 and BT_3055

15. fumarate reductase (FRD2), EC 1.3.99.1
   Fumarate + Menaquinol 8 → Menaquinone 8 + Succinate  (cytoplasm)
   Genes: BT_3054 and BT_3055

16. fumarate reductase (FRD3), EC 1.3.99.1
   Fumarate + 2-Demethylmenaquinol 8 → 2-Demethylmenaquinone 8 + Succinate  (cytoplasm)
   Genes: BT_3054 and BT_3055

17. fumarate reductase (FRD8)
   Fumarate + Menaquinol 7 → Succinate + Menaquinone 7  (cytoplasm)
   Genes: BT_3054 and BT_3055

18. fumarate reductase (FRD9)
   Fumarate + Menaquinol 9 → Succinate + Menaquinone 9  (cytoplasm)
   Genes: BT_3054 and BT_3055

19. fumarase (FUM), EC 4.2.1.2
   H2O + Fumarate ⇌ L-Malate  (cytoplasm)
   Genes: BT_2256